Isolated in Homo sapiens (part 3 of 7)
Subsystem of ecModel_batch (SysBioChalmers/EnzymeConstrained_humanModels), a genome-scale metabolic model of Homo sapiens. It holds 1442 reactions and 1059 genes.

reaction | equation | compartment | EC | gene rule | PMID
HMR_9579No33: (No33) | 1.7361 prot_Q6P0Q8 [extracellular] + pmet_HMR_9579 [cytosol] => ADP [cytosol] + O-phosphoprotamine [cytosol] | several | - | MAST2 | -
HMR_9579No34: (No34) | 1.7361 prot_Q9BQI3 [extracellular] + pmet_HMR_9579 [cytosol] => ADP [cytosol] + O-phosphoprotamine [cytosol] | several | - | EIF2AK1 | -
HMR_9579No35: (No35) | 1.7361 prot_O14965 [extracellular] + pmet_HMR_9579 [cytosol] => ADP [cytosol] + O-phosphoprotamine [cytosol] | several | - | AURKA | -
HMR_9579No36: (No36) | 1.7361 prot_Q8IW41 [extracellular] + pmet_HMR_9579 [cytosol] => ADP [cytosol] + O-phosphoprotamine [cytosol] | several | - | MAPKAPK5 | -
HMR_9579No37: (No37) | 1.7361 prot_Q9Y616 [extracellular] + pmet_HMR_9579 [cytosol] => ADP [cytosol] + O-phosphoprotamine [cytosol] | several | - | IRAK3 | -
HMR_9579No38: (No38) | pmet_HMR_9579 [cytosol] + 1.6534e-05 prot_Q9NY84 [extracellular] => ADP [cytosol] + O-phosphoprotamine [cytosol] | several | - | ENSG00000093134 | -
HMR_9579No39: (No39) | 1.7361 prot_Q8NEV4 [extracellular] + pmet_HMR_9579 [cytosol] => ADP [cytosol] + O-phosphoprotamine [cytosol] | several | - | MYO3A | -
HMR_9579No40: (No40) | 1.7361 prot_Q96SB4 [extracellular] + pmet_HMR_9579 [cytosol] => ADP [cytosol] + O-phosphoprotamine [cytosol] | several | - | SRPK1 | -
HMR_9579No41: (No41) | 1.7361 prot_O00311 [extracellular] + pmet_HMR_9579 [cytosol] => ADP [cytosol] + O-phosphoprotamine [cytosol] | several | - | CDC7 | -
HMR_9579No42: (No42) | 1.7361 prot_O60307 [extracellular] + pmet_HMR_9579 [cytosol] => ADP [cytosol] + O-phosphoprotamine [cytosol] | several | - | MAST3 | -
HMR_9579No43: (No43) | 1.7361 prot_Q9HBH9 [extracellular] + pmet_HMR_9579 [cytosol] => ADP [cytosol] + O-phosphoprotamine [cytosol] | several | - | MKNK2 | -
HMR_9579No44: (No44) | 1.7361 prot_Q99986 [extracellular] + pmet_HMR_9579 [cytosol] => ADP [cytosol] + O-phosphoprotamine [cytosol] | several | - | VRK1 | -
HMR_9579No45: (No45) | 1.7361 prot_O75582 [extracellular] + pmet_HMR_9579 [cytosol] => ADP [cytosol] + O-phosphoprotamine [cytosol] | several | - | RPS6KA5 | -
HMR_9579No46: (No46) | 1.7361 prot_Q9HBY8 [extracellular] + pmet_HMR_9579 [cytosol] => ADP [cytosol] + O-phosphoprotamine [cytosol] | several | - | SGK2 | -
HMR_9579No47: (No47) | 1.7361 prot_Q9P286 [extracellular] + pmet_HMR_9579 [cytosol] => ADP [cytosol] + O-phosphoprotamine [cytosol] | several | - | PAK5 | -
HMR_9579No48: (No48) | 1.7361 prot_O14730 [extracellular] + pmet_HMR_9579 [cytosol] => ADP [cytosol] + O-phosphoprotamine [cytosol] | several | - | RIOK3 | -
HMR_9579No49: (No49) | 1.7361 prot_Q9P1W9 [extracellular] + pmet_HMR_9579 [cytosol] => ADP [cytosol] + O-phosphoprotamine [cytosol] | several | - | PIM2 | -
HMR_9579No50: (No50) | 1.7361 prot_Q9Y6E0 [extracellular] + pmet_HMR_9579 [cytosol] => ADP [cytosol] + O-phosphoprotamine [cytosol] | several | - | STK24 | -
arm_HMR_9806: (arm) | GSH + insulin-(SS) => pmet_HMR_9806 | cytosol | - | PDIA5 or PDIA6 or PDIA4 or TMX3 or PDIA3 or PDIA2 or P4HB | -
HMR_9806No1: (No1) | pmet_HMR_9806 [cytosol] + 0.01634 prot_Q14554 [extracellular] => GSSG [cytosol] + Insulin-(SH)2 [cytosol] | several | - | PDIA5 | -
HMR_9806No2: (No2) | pmet_HMR_9806 [cytosol] + 0.01634 prot_Q15084 [extracellular] => GSSG [cytosol] + Insulin-(SH)2 [cytosol] | several | - | PDIA6 | -
HMR_9806No3: (No3) | pmet_HMR_9806 [cytosol] + 0.01634 prot_P13667 [extracellular] => GSSG [cytosol] + Insulin-(SH)2 [cytosol] | several | - | PDIA4 | -
HMR_9806No4: (No4) | pmet_HMR_9806 [cytosol] + 0.01634 prot_Q96JJ7 [extracellular] => GSSG [cytosol] + Insulin-(SH)2 [cytosol] | several | - | TMX3 | -
HMR_9806No5: (No5) | pmet_HMR_9806 [cytosol] + 0.01634 prot_P30101 [extracellular] => GSSG [cytosol] + Insulin-(SH)2 [cytosol] | several | - | PDIA3 | -
HMR_9806No6: (No6) | 0.01634 prot_Q13087 [extracellular] + pmet_HMR_9806 [cytosol] => GSSG [cytosol] + Insulin-(SH)2 [cytosol] | several | - | PDIA2 | -
HMR_9806No7: (No7) | pmet_HMR_9806 [cytosol] + 0.01634 prot_P07237 [extracellular] => GSSG [cytosol] + Insulin-(SH)2 [cytosol] | several | - | P4HB | -
HMR_1403 | 7-peroxy-docosahexaenoate + H+ => DHA + O2- | cytosol | - | - | -
HMR_1405 | DHA + O2- => 10-peroxy-docosahexaenoate + H+ | cytosol | - | - | -
HMR_1415 | 10-peroxy-docosahexaenoate + ascorbate + O2 => 14-hydroperoxy-H4-neuroprostane + monodehydroascorbate | cytosol | - | - | -
HMR_1428 | 14-hydroperoxy-H4-neuroprostane + ascorbate + H+ => 14-hydroxy-E4-neuroprostane + dehydroascorbic acid + H2O | cytosol | - | - | -
HMR_1428_REV: (reversible) | 14-hydroxy-E4-neuroprostane + dehydroascorbic acid + H2O => 14-hydroperoxy-H4-neuroprostane + ascorbate + H+ | cytosol | - | - | -
HMR_1429 | 14-hydroperoxy-H4-neuroprostane + ascorbate + H+ => 14-hydroxy-D4-neuroprostane + dehydroascorbic acid + H2O | cytosol | - | - | -
HMR_1429_REV: (reversible) | 14-hydroxy-D4-neuroprostane + dehydroascorbic acid + H2O => 14-hydroperoxy-H4-neuroprostane + ascorbate + H+ | cytosol | - | - | -
HMR_1420 | 7-hydroperoxy-H4-neuroprostane + ascorbate + H+ => 7-hydroxy-E4-neuroprostane + dehydroascorbic acid + H2O | cytosol | - | - | -
HMR_1420_REV: (reversible) | 7-hydroxy-E4-neuroprostane + dehydroascorbic acid + H2O => 7-hydroperoxy-H4-neuroprostane + ascorbate + H+ | cytosol | - | - | -
HMR_1421 | 7-hydroperoxy-H4-neuroprostane + ascorbate + H+ => 7-hydroxy-D4-neuroprostane + dehydroascorbic acid + H2O | cytosol | - | - | -
HMR_1421_REV: (reversible) | 7-hydroxy-D4-neuroprostane + dehydroascorbic acid + H2O => 7-hydroperoxy-H4-neuroprostane + ascorbate + H+ | cytosol | - | - | -
HMR_1422 | 10-hydroperoxy-H4-neuroprostane + ascorbate + H+ => 10-hydroxy-E4-neuroprostane + dehydroascorbic acid + H2O | cytosol | - | - | -
HMR_1422_REV: (reversible) | 10-hydroxy-E4-neuroprostane + dehydroascorbic acid + H2O => 10-hydroperoxy-H4-neuroprostane + ascorbate + H+ | cytosol | - | - | -
HMR_1423 | 10-hydroperoxy-H4-neuroprostane + ascorbate + H+ => 10-hydroxy-D4-neuroprostane + dehydroascorbic acid + H2O | cytosol | - | - | -
HMR_1423_REV: (reversible) | 10-hydroxy-D4-neuroprostane + dehydroascorbic acid + H2O => 10-hydroperoxy-H4-neuroprostane + ascorbate + H+ | cytosol | - | - | -
HMR_1424 | 11-hydroperoxy-H4-neuroprostane + ascorbate + H+ => 11-hydroxy-E4-neuroprostane + dehydroascorbic acid + H2O | cytosol | - | - | -
HMR_1424_REV: (reversible) | 11-hydroxy-E4-neuroprostane + dehydroascorbic acid + H2O => 11-hydroperoxy-H4-neuroprostane + ascorbate + H+ | cytosol | - | - | -
HMR_1425 | 11-hydroperoxy-H4-neuroprostane + ascorbate + H+ => 11-hydroxy-D4-neuroprostane + dehydroascorbic acid + H2O | cytosol | - | - | -
HMR_1425_REV: (reversible) | 11-hydroxy-D4-neuroprostane + dehydroascorbic acid + H2O => 11-hydroperoxy-H4-neuroprostane + ascorbate + H+ | cytosol | - | - | -
HMR_1426 | 13-hydroperoxy-H4-neuroprostane + ascorbate + H+ => 13-hydroxy-E4-neuroprostane + dehydroascorbic acid + H2O | cytosol | - | - | -
HMR_1426_REV: (reversible) | 13-hydroxy-E4-neuroprostane + dehydroascorbic acid + H2O => 13-hydroperoxy-H4-neuroprostane + ascorbate + H+ | cytosol | - | - | -
HMR_1427 | 13-hydroperoxy-H4-neuroprostane + 2 H+ => 13-hydroxy-D4-neuroprostane + H2O | cytosol | - | - | -
HMR_1427_REV: (reversible) | 13-hydroxy-D4-neuroprostane + H2O => 13-hydroperoxy-H4-neuroprostane + 2 H+ | cytosol | - | - | -
HMR_1432 | 20-hydroperoxy-H4-neuroprostane + ascorbate + H+ => 20-hydroxy-D4-neuroprostane + dehydroascorbic acid + H2O | cytosol | - | - | -
HMR_1432_REV: (reversible) | 20-hydroxy-D4-neuroprostane + dehydroascorbic acid + H2O => 20-hydroperoxy-H4-neuroprostane + ascorbate + H+ | cytosol | - | - | -
HMR_1433 | 20-hydroperoxy-H4-neuroprostane + ascorbate + H+ => 20-hydroxy-E4-neuroprostane + dehydroascorbic acid + H2O | cytosol | - | - | -
HMR_1433_REV: (reversible) | 20-hydroxy-E4-neuroprostane + dehydroascorbic acid + H2O => 20-hydroperoxy-H4-neuroprostane + ascorbate + H+ | cytosol | - | - | -
HMR_9542_REVNo1: (reversible) (No1) | ascorbate [cytosol] + H+ [cytosol] + O2 [cytosol] + peptidylglycine [cytosol] + 1.0808e-05 prot_P19021 [extracellular] => dehydroascorbic acid [cytosol] + H2O [cytosol] + peptidylamidoglycolate [cytosol] | several | - | PAM | -
HMR_9542No1: (No1) | dehydroascorbic acid [cytosol] + H2O [cytosol] + peptidylamidoglycolate [cytosol] + 1.0808e-05 prot_P19021 [extracellular] => ascorbate [cytosol] + H+ [cytosol] + O2 [cytosol] + peptidylglycine [cytosol] | several | - | PAM | -
HMR_1410 | 2 DHA + 3 O2 => 11-peroxy-docosahexaenoate + 4-hydroperoxy-H4-neuroprostane + H+ | cytosol | - | - | -
HMR_1406 | 11-peroxy-docosahexaenoate + H+ => DHA + O2- | cytosol | - | - | -
HMR_1411 | 2 DHA + 3 O2 => 11-peroxy-docosahexaenoate + 7-hydroperoxy-H4-neuroprostane + H+ | cytosol | - | - | -
HMR_1412 | 2 DHA + 3 O2 => 10-hydroperoxy-H4-neuroprostane + 14-peroxy-docosahexaenoate + H+ | cytosol | - | - | -
HMR_1407 | 14-peroxy-docosahexaenoate + H+ => DHA + O2- | cytosol | - | - | -
HMR_1413 | 2 DHA + 3 O2 => 11-hydroperoxy-H4-neuroprostane + 7-peroxy-docosahexaenoate + H+ | cytosol | - | - | -
HMR_1414 | 2 DHA + 3 O2 => 13-hydroperoxy-H4-neuroprostane + 17-peroxy-docosahexaenoate + H+ | cytosol | - | - | -
HMR_1409 | 17-peroxy-docosahexaenoate + H+ => DHA + O2- | cytosol | - | - | -
HMR_1416 | 2 DHA + 3 O2 => 14-peroxy-docosahexaenoate + 17-hydroperoxy-H4-neuroprostane + H+ | cytosol | - | - | -
HMR_1430 | 17-hydroperoxy-H4-neuroprostane + 2 H+ => 17-hydroxy-E4-neuroprostane + H2O | cytosol | - | - | -
HMR_1430_REV: (reversible) | 17-hydroxy-E4-neuroprostane + H2O => 17-hydroperoxy-H4-neuroprostane + 2 H+ | cytosol | - | - | -
HMR_1431 | 17-hydroperoxy-H4-neuroprostane + 2 H+ => 17-hydroxy-D4-neuroprostane + H2O | cytosol | - | - | -
HMR_1431_REV: (reversible) | 17-hydroxy-D4-neuroprostane + H2O => 17-hydroperoxy-H4-neuroprostane + 2 H+ | cytosol | - | - | -
HMR_1417 | 2 DHA + 3 O2 => 16-peroxy-docosahexaenoate + 20-hydroperoxy-H4-neuroprostane + H+ | cytosol | - | - | -
HMR_1408 | 16-peroxy-docosahexaenoate + H+ => DHA + O2- | cytosol | - | - | -
HMR_1403_REV: (reversible) | DHA + O2- => 7-peroxy-docosahexaenoate + H+ | cytosol | - | - | -
HMR_1404_REV: (reversible) | DHA + O2- => 8-peroxy-docosahexaenoate + H+ | cytosol | - | - | -
HMR_1404 | 8-peroxy-docosahexaenoate + H+ => DHA + O2- | cytosol | - | - | -
HMR_1406_REV: (reversible) | DHA + O2- => 11-peroxy-docosahexaenoate + H+ | cytosol | - | - | -
HMR_1407_REV: (reversible) | DHA + O2- => 14-peroxy-docosahexaenoate + H+ | cytosol | - | - | -
HMR_1408_REV: (reversible) | DHA + O2- => 16-peroxy-docosahexaenoate + H+ | cytosol | - | - | -
HMR_1409_REV: (reversible) | DHA + O2- => 17-peroxy-docosahexaenoate + H+ | cytosol | - | - | -
HMR_1418 | 4-hydroperoxy-H4-neuroprostane + 2 H+ => 4-hydroxy-D4-neuroprostane + H2O | cytosol | - | - | -
HMR_1418_REV: (reversible) | 4-hydroxy-D4-neuroprostane + H2O => 4-hydroperoxy-H4-neuroprostane + 2 H+ | cytosol | - | - | -
HMR_1419 | 4-hydroperoxy-H4-neuroprostane + 2 H+ => 4-hydroxy-E4-neuroprostane + H2O | cytosol | - | - | -
HMR_1419_REV: (reversible) | 4-hydroxy-E4-neuroprostane + H2O => 4-hydroperoxy-H4-neuroprostane + 2 H+ | cytosol | - | - | -
HMR_9489 | [phosphorylase A] + 4 H2O => 2 [phosphorylase B] + 4 Pi | cytosol | 3.1.3.17 | - | -
arm_HMR_9488: (arm) | 2 [phosphorylase B] + 4 ATP => pmet_HMR_9488 | cytosol | - | (PHKA1 and PHKB and PHKG1) or PHKA2 or CALM2 or PHKG2 or CALM3 or CALM1 | -
HMR_9488No1: (No1) | pmet_HMR_9488 [cytosol] + 1.1455e-05 prot_P46020 [extracellular] + 1.1455e-05 prot_Q16816 [extracellular] + 1.1455e-05 prot_Q93100 [extracellular] => [phosphorylase A] [cytosol] + 4 ADP [cytosol] | several | - | PHKA1 and PHKB and PHKG1 | -
HMR_9488No2: (No2) | pmet_HMR_9488 [cytosol] + 1.1455e-05 prot_P46019 [extracellular] => [phosphorylase A] [cytosol] + 4 ADP [cytosol] | several | - | PHKA2 | -
HMR_9488No3: (No3) | pmet_HMR_9488 [cytosol] + 1.1455e-05 prot_P0DP24 [extracellular] => [phosphorylase A] [cytosol] + 4 ADP [cytosol] | several | - | CALM2 | -
HMR_9488No4: (No4) | pmet_HMR_9488 [cytosol] + 1.1455e-05 prot_P15735 [extracellular] => [phosphorylase A] [cytosol] + 4 ADP [cytosol] | several | - | PHKG2 | -
HMR_9488No5: (No5) | pmet_HMR_9488 [cytosol] + 1.1455e-05 prot_P0DP25 [extracellular] => [phosphorylase A] [cytosol] + 4 ADP [cytosol] | several | - | CALM3 | -
HMR_9488No6: (No6) | pmet_HMR_9488 [cytosol] + 1.1455e-05 prot_P0DP23 [extracellular] => [phosphorylase A] [cytosol] + 4 ADP [cytosol] | several | - | CALM1 | -
HMR_9494 | [myosin light chain]-phosphate + H2O => m00190c + Pi | cytosol | 3.1.3.53 | - | -
arm_HMR_9493: (arm) | m00190c + ATP => pmet_HMR_9493 | cytosol | - | MYLK or MYLK2 or OBSL1 or MYLK3 or MYLK4 | -
HMR_9493No1: (No1) | pmet_HMR_9493 [cytosol] + 5.3729e-05 prot_Q15746 [extracellular] => [myosin light chain]-phosphate [cytosol] + ADP [cytosol] | several | - | MYLK | -
HMR_9493No2: (No2) | pmet_HMR_9493 [cytosol] + 5.3729e-05 prot_Q9H1R3 [extracellular] => [myosin light chain]-phosphate [cytosol] + ADP [cytosol] | several | - | MYLK2 | -
HMR_9493No3: (No3) | pmet_HMR_9493 [cytosol] + 1.7361 prot_O75147 [extracellular] => [myosin light chain]-phosphate [cytosol] + ADP [cytosol] | several | - | OBSL1 | -
HMR_9493No4: (No4) | pmet_HMR_9493 [cytosol] + 5.3729e-05 prot_Q32MK0 [extracellular] => [myosin light chain]-phosphate [cytosol] + ADP [cytosol] | several | - | MYLK3 | -
HMR_9493No5: (No5) | pmet_HMR_9493 [cytosol] + 1.7361 prot_Q86YV6 [extracellular] => [myosin light chain]-phosphate [cytosol] + ADP [cytosol] | several | - | MYLK4 | -
arm_HMR_9466: (arm) | 1-deoxy-1-(N6-lysino)-D-fructose + ATP => pmet_HMR_9466 | cytosol | - | FAM20B or FN3KRP or NOL9 or FN3K or FGGY | -
HMR_9466No1: (No1) | 7.7809e-07 prot_O75063 [extracellular] + pmet_HMR_9466 [cytosol] => ADP [cytosol] + fructoselysine-3-phosphate [cytosol] + H+ [cytosol] | several | - | FAM20B | -
arm_HMR_9466_REV: (reversible) (arm) | ADP + fructoselysine-3-phosphate + H+ => pmet_HMR_9466_REV | cytosol | - | FAM20B or FN3KRP or NOL9 or FN3K or FGGY | -
HMR_9466_REVNo1: (reversible) (No1) | 5.8357e-06 prot_O75063 [extracellular] + pmet_HMR_9466_REV [cytosol] => 1-deoxy-1-(N6-lysino)-D-fructose [cytosol] + ATP [cytosol] | several | - | FAM20B | -
HMR_9466_REVNo2: (reversible) (No2) | 5.8357e-06 prot_Q9HA64 [extracellular] + pmet_HMR_9466_REV [cytosol] => 1-deoxy-1-(N6-lysino)-D-fructose [cytosol] + ATP [cytosol] | several | - | FN3KRP | -
HMR_9466_REVNo3: (reversible) (No3) | 5.8357e-06 prot_Q5SY16 [extracellular] + pmet_HMR_9466_REV [cytosol] => 1-deoxy-1-(N6-lysino)-D-fructose [cytosol] + ATP [cytosol] | several | - | NOL9 | -
HMR_9466_REVNo4: (reversible) (No4) | 5.8357e-06 prot_Q9H479 [extracellular] + pmet_HMR_9466_REV [cytosol] => 1-deoxy-1-(N6-lysino)-D-fructose [cytosol] + ATP [cytosol] | several | - | FN3K | -
HMR_9466_REVNo5: (reversible) (No5) | 5.8357e-06 prot_Q96C11 [extracellular] + pmet_HMR_9466_REV [cytosol] => 1-deoxy-1-(N6-lysino)-D-fructose [cytosol] + ATP [cytosol] | several | - | FGGY | -
HMR_9466No2: (No2) | 7.7809e-07 prot_Q9HA64 [extracellular] + pmet_HMR_9466 [cytosol] => ADP [cytosol] + fructoselysine-3-phosphate [cytosol] + H+ [cytosol] | several | - | FN3KRP | -
HMR_9466No3: (No3) | 7.7809e-07 prot_Q5SY16 [extracellular] + pmet_HMR_9466 [cytosol] => ADP [cytosol] + fructoselysine-3-phosphate [cytosol] + H+ [cytosol] | several | - | NOL9 | -
HMR_9466No4: (No4) | 7.7809e-07 prot_Q9H479 [extracellular] + pmet_HMR_9466 [cytosol] => ADP [cytosol] + fructoselysine-3-phosphate [cytosol] + H+ [cytosol] | several | - | FN3K | -
HMR_9466No5: (No5) | 7.7809e-07 prot_Q96C11 [extracellular] + pmet_HMR_9466 [cytosol] => ADP [cytosol] + fructoselysine-3-phosphate [cytosol] + H+ [cytosol] | several | - | FGGY | -
arm_HMR_9467: (arm) | ADP + fructoseglycine-ketone-3-phosphate + H+ => pmet_HMR_9467 | cytosol | - | FAM20B or FN3KRP or NOL9 or FN3K or FGGY | -
HMR_9467No1: (No1) | 5.8357e-06 prot_O75063 [extracellular] + pmet_HMR_9467 [cytosol] => ATP [cytosol] + fructoseglycine [cytosol] | several | - | FAM20B | -
arm_HMR_9467_REV: (reversible) (arm) | ATP + fructoseglycine => pmet_HMR_9467_REV | cytosol | - | FAM20B or FN3KRP or NOL9 or FN3K or FGGY | -
HMR_9467_REVNo1: (reversible) (No1) | 7.7809e-07 prot_O75063 [extracellular] + pmet_HMR_9467_REV [cytosol] => ADP [cytosol] + fructoseglycine-ketone-3-phosphate [cytosol] + H+ [cytosol] | several | - | FAM20B | -
HMR_9467_REVNo2: (reversible) (No2) | 7.7809e-07 prot_Q9HA64 [extracellular] + pmet_HMR_9467_REV [cytosol] => ADP [cytosol] + fructoseglycine-ketone-3-phosphate [cytosol] + H+ [cytosol] | several | - | FN3KRP | -
HMR_9467_REVNo3: (reversible) (No3) | 7.7809e-07 prot_Q5SY16 [extracellular] + pmet_HMR_9467_REV [cytosol] => ADP [cytosol] + fructoseglycine-ketone-3-phosphate [cytosol] + H+ [cytosol] | several | - | NOL9 | -
HMR_9467_REVNo4: (reversible) (No4) | 7.7809e-07 prot_Q9H479 [extracellular] + pmet_HMR_9467_REV [cytosol] => ADP [cytosol] + fructoseglycine-ketone-3-phosphate [cytosol] + H+ [cytosol] | several | - | FN3K | -
HMR_9467_REVNo5: (reversible) (No5) | 7.7809e-07 prot_Q96C11 [extracellular] + pmet_HMR_9467_REV [cytosol] => ADP [cytosol] + fructoseglycine-ketone-3-phosphate [cytosol] + H+ [cytosol] | several | - | FGGY | -
HMR_9467No2: (No2) | 5.8357e-06 prot_Q9HA64 [extracellular] + pmet_HMR_9467 [cytosol] => ATP [cytosol] + fructoseglycine [cytosol] | several | - | FN3KRP | -
HMR_9467No3: (No3) | 5.8357e-06 prot_Q5SY16 [extracellular] + pmet_HMR_9467 [cytosol] => ATP [cytosol] + fructoseglycine [cytosol] | several | - | NOL9 | -
HMR_9467No4: (No4) | 5.8357e-06 prot_Q9H479 [extracellular] + pmet_HMR_9467 [cytosol] => ATP [cytosol] + fructoseglycine [cytosol] | several | - | FN3K | -
HMR_9467No5: (No5) | 5.8357e-06 prot_Q96C11 [extracellular] + pmet_HMR_9467 [cytosol] => ATP [cytosol] + fructoseglycine [cytosol] | several | - | FGGY | -
HMR_9470No1: (No1) | H+ [cytosol] + L-sorbose [cytosol] + NADH [cytosol] + 1.4111e-05 prot_Q00796 [extracellular] => L-iditol [cytosol] + NAD+ [cytosol] | several | - | SORD | -
HMR_9470_REVNo1: (reversible) (No1) | L-iditol [cytosol] + NAD+ [cytosol] + 0.00010288 prot_Q00796 [extracellular] => H+ [cytosol] + L-sorbose [cytosol] + NADH [cytosol] | several | - | SORD | -
arm_HMR_9487: (arm) | (ADP-D-ribosyl)n+1-acceptor + NAD+ => pmet_HMR_9487 | cytosol | - | (TNKS2 and TNKS) or PARP3 or PARP12 or PARP4 or ZC3HAV1 or PARP11 or PARP2 or PARP6 or PARP9 or PARP16 or PARP1 or PARP8 or TIPARP or PARP14 or PARP15 or PARP10 or ENSG00000285372 | -
HMR_9487No1: (No1) | pmet_HMR_9487 [cytosol] + 2.3148e-05 prot_O95271 [extracellular] + 2.3148e-05 prot_Q9H2K2 [extracellular] => (ADP-D-ribosyl)n-acceptor [cytosol] + H+ [cytosol] + nicotinamide [cytosol] | several | - | TNKS2 and TNKS | -
arm_HMR_9487_REV: (reversible) (arm) | (ADP-D-ribosyl)n-acceptor + H+ + nicotinamide => pmet_HMR_9487_REV | cytosol | - | (TNKS2 and TNKS) or PARP3 or PARP12 or PARP4 or ZC3HAV1 or PARP11 or PARP2 or PARP6 or PARP9 or PARP16 or PARP1 or PARP8 or TIPARP or PARP14 or PARP15 or PARP10 or ENSG00000285372 | -
HMR_9487_REVNo1: (reversible) (No1) | 0.00014086 prot_O95271 [extracellular] + 0.00014086 prot_Q9H2K2 [extracellular] + pmet_HMR_9487_REV [cytosol] => (ADP-D-ribosyl)n+1-acceptor [cytosol] + NAD+ [cytosol] | several | - | TNKS2 and TNKS | -
HMR_9487_REVNo2: (reversible) (No2) | 0.00014086 prot_Q9Y6F1 [extracellular] + pmet_HMR_9487_REV [cytosol] => (ADP-D-ribosyl)n+1-acceptor [cytosol] + NAD+ [cytosol] | several | - | PARP3 | -
HMR_9487_REVNo3: (reversible) (No3) | 0.00014086 prot_Q9H0J9 [extracellular] + pmet_HMR_9487_REV [cytosol] => (ADP-D-ribosyl)n+1-acceptor [cytosol] + NAD+ [cytosol] | several | - | PARP12 | -
HMR_9487_REVNo4: (reversible) (No4) | 0.00014086 prot_Q9UKK3 [extracellular] + pmet_HMR_9487_REV [cytosol] => (ADP-D-ribosyl)n+1-acceptor [cytosol] + NAD+ [cytosol] | several | - | PARP4 | -
HMR_9487_REVNo5: (reversible) (No5) | 0.00014086 prot_Q7Z2W4 [extracellular] + pmet_HMR_9487_REV [cytosol] => (ADP-D-ribosyl)n+1-acceptor [cytosol] + NAD+ [cytosol] | several | - | ZC3HAV1 | -
HMR_9487_REVNo6: (reversible) (No6) | 0.00014086 prot_Q9NR21 [extracellular] + pmet_HMR_9487_REV [cytosol] => (ADP-D-ribosyl)n+1-acceptor [cytosol] + NAD+ [cytosol] | several | - | PARP11 | -
HMR_9487_REVNo7: (reversible) (No7) | 0.00014086 prot_Q9UGN5 [extracellular] + pmet_HMR_9487_REV [cytosol] => (ADP-D-ribosyl)n+1-acceptor [cytosol] + NAD+ [cytosol] | several | - | PARP2 | -
HMR_9487_REVNo8: (reversible) (No8) | 0.00014086 prot_Q2NL67 [extracellular] + pmet_HMR_9487_REV [cytosol] => (ADP-D-ribosyl)n+1-acceptor [cytosol] + NAD+ [cytosol] | several | - | PARP6 | -
HMR_9487_REVNo9: (reversible) (No9) | 0.00014086 prot_Q8IXQ6 [extracellular] + pmet_HMR_9487_REV [cytosol] => (ADP-D-ribosyl)n+1-acceptor [cytosol] + NAD+ [cytosol] | several | - | PARP9 | -
HMR_9487_REVNo10: (reversible) (No10) | 0.00014086 prot_Q8N5Y8 [extracellular] + pmet_HMR_9487_REV [cytosol] => (ADP-D-ribosyl)n+1-acceptor [cytosol] + NAD+ [cytosol] | several | - | PARP16 | -
HMR_9487_REVNo11: (reversible) (No11) | 0.00014086 prot_P09874 [extracellular] + pmet_HMR_9487_REV [cytosol] => (ADP-D-ribosyl)n+1-acceptor [cytosol] + NAD+ [cytosol] | several | - | PARP1 | -
HMR_9487_REVNo12: (reversible) (No12) | 0.00014086 prot_Q8N3A8 [extracellular] + pmet_HMR_9487_REV [cytosol] => (ADP-D-ribosyl)n+1-acceptor [cytosol] + NAD+ [cytosol] | several | - | PARP8 | -
HMR_9487_REVNo13: (reversible) (No13) | 0.00014086 prot_Q7Z3E1 [extracellular] + pmet_HMR_9487_REV [cytosol] => (ADP-D-ribosyl)n+1-acceptor [cytosol] + NAD+ [cytosol] | several | - | TIPARP | -
HMR_9487_REVNo14: (reversible) (No14) | 0.00014086 prot_Q460N5 [extracellular] + pmet_HMR_9487_REV [cytosol] => (ADP-D-ribosyl)n+1-acceptor [cytosol] + NAD+ [cytosol] | several | - | PARP14 | -
HMR_9487_REVNo15: (reversible) (No15) | 0.00014086 prot_Q460N3 [extracellular] + pmet_HMR_9487_REV [cytosol] => (ADP-D-ribosyl)n+1-acceptor [cytosol] + NAD+ [cytosol] | several | - | PARP15 | -
HMR_9487_REVNo16: (reversible) (No16) | 0.00014086 prot_Q53GL7 [extracellular] + pmet_HMR_9487_REV [cytosol] => (ADP-D-ribosyl)n+1-acceptor [cytosol] + NAD+ [cytosol] | several | - | PARP10 | -
HMR_9487No2: (No2) | pmet_HMR_9487 [cytosol] + 2.3148e-05 prot_Q9Y6F1 [extracellular] => (ADP-D-ribosyl)n-acceptor [cytosol] + H+ [cytosol] + nicotinamide [cytosol] | several | - | PARP3 | -
HMR_9487No3: (No3) | pmet_HMR_9487 [cytosol] + 2.3148e-05 prot_Q9H0J9 [extracellular] => (ADP-D-ribosyl)n-acceptor [cytosol] + H+ [cytosol] + nicotinamide [cytosol] | several | - | PARP12 | -
HMR_9487No4: (No4) | pmet_HMR_9487 [cytosol] + 2.3148e-05 prot_Q9UKK3 [extracellular] => (ADP-D-ribosyl)n-acceptor [cytosol] + H+ [cytosol] + nicotinamide [cytosol] | several | - | PARP4 | -
HMR_9487No5: (No5) | pmet_HMR_9487 [cytosol] + 2.3148e-05 prot_Q7Z2W4 [extracellular] => (ADP-D-ribosyl)n-acceptor [cytosol] + H+ [cytosol] + nicotinamide [cytosol] | several | - | ZC3HAV1 | -
HMR_9487No6: (No6) | pmet_HMR_9487 [cytosol] + 2.3148e-05 prot_Q9NR21 [extracellular] => (ADP-D-ribosyl)n-acceptor [cytosol] + H+ [cytosol] + nicotinamide [cytosol] | several | - | PARP11 | -
HMR_9487No7: (No7) | pmet_HMR_9487 [cytosol] + 2.3148e-05 prot_Q9UGN5 [extracellular] => (ADP-D-ribosyl)n-acceptor [cytosol] + H+ [cytosol] + nicotinamide [cytosol] | several | - | PARP2 | -
HMR_9487No8: (No8) | pmet_HMR_9487 [cytosol] + 2.3148e-05 prot_Q2NL67 [extracellular] => (ADP-D-ribosyl)n-acceptor [cytosol] + H+ [cytosol] + nicotinamide [cytosol] | several | - | PARP6 | -
HMR_9487No9: (No9) | pmet_HMR_9487 [cytosol] + 2.3148e-05 prot_Q8IXQ6 [extracellular] => (ADP-D-ribosyl)n-acceptor [cytosol] + H+ [cytosol] + nicotinamide [cytosol] | several | - | PARP9 | -
HMR_9487No10: (No10) | pmet_HMR_9487 [cytosol] + 2.3148e-05 prot_Q8N5Y8 [extracellular] => (ADP-D-ribosyl)n-acceptor [cytosol] + H+ [cytosol] + nicotinamide [cytosol] | several | - | PARP16 | -
HMR_9487No11: (No11) | pmet_HMR_9487 [cytosol] + 2.3148e-05 prot_P09874 [extracellular] => (ADP-D-ribosyl)n-acceptor [cytosol] + H+ [cytosol] + nicotinamide [cytosol] | several | - | PARP1 | -
HMR_9487No12: (No12) | pmet_HMR_9487 [cytosol] + 2.3148e-05 prot_Q8N3A8 [extracellular] => (ADP-D-ribosyl)n-acceptor [cytosol] + H+ [cytosol] + nicotinamide [cytosol] | several | - | PARP8 | -
HMR_9487No13: (No13) | pmet_HMR_9487 [cytosol] + 2.3148e-05 prot_Q7Z3E1 [extracellular] => (ADP-D-ribosyl)n-acceptor [cytosol] + H+ [cytosol] + nicotinamide [cytosol] | several | - | TIPARP | -
HMR_9487No14: (No14) | pmet_HMR_9487 [cytosol] + 2.3148e-05 prot_Q460N5 [extracellular] => (ADP-D-ribosyl)n-acceptor [cytosol] + H+ [cytosol] + nicotinamide [cytosol] | several | - | PARP14 | -
HMR_9487No15: (No15) | pmet_HMR_9487 [cytosol] + 2.3148e-05 prot_Q460N3 [extracellular] => (ADP-D-ribosyl)n-acceptor [cytosol] + H+ [cytosol] + nicotinamide [cytosol] | several | - | PARP15 | -
HMR_9487No16: (No16) | pmet_HMR_9487 [cytosol] + 2.3148e-05 prot_Q53GL7 [extracellular] => (ADP-D-ribosyl)n-acceptor [cytosol] + H+ [cytosol] + nicotinamide [cytosol] | several | - | PARP10 | -
HMR_9490No51: (No51) | pmet_HMR_9490 [cytosol] + 8.25e-06 prot_Q93009 [extracellular] => thiol [cytosol] + ubiquitin [cytosol] | several | - | USP7 | -
HMR_9490No52: (No52) | pmet_HMR_9490 [cytosol] + 8.25e-06 prot_Q6R6M4 [extracellular] => thiol [cytosol] + ubiquitin [cytosol] | several | - | USP17L2 | -
HMR_9490No53: (No53) | pmet_HMR_9490 [cytosol] + 8.25e-06 prot_A8MUK1 [extracellular] => thiol [cytosol] + ubiquitin [cytosol] | several | - | USP17L5 | -
HMR_9490No54: (No54) | pmet_HMR_9490 [cytosol] + 8.25e-06 prot_Q0WX57 [extracellular] => thiol [cytosol] + ubiquitin [cytosol] | several | - | USP17L30 | -
HMR_9490No55: (No55) | pmet_HMR_9490 [cytosol] + 8.25e-06 prot_Q70EK9 [extracellular] => thiol [cytosol] + ubiquitin [cytosol] | several | - | USP17L26 | -
HMR_9490No56: (No56) | pmet_HMR_9490 [cytosol] + 8.25e-06 prot_D6RA61 [extracellular] => thiol [cytosol] + ubiquitin [cytosol] | several | - | USP17L25 | -
HMR_9490No57: (No57) | pmet_HMR_9490 [cytosol] + 8.25e-06 prot_A6NNY8 [extracellular] => thiol [cytosol] + ubiquitin [cytosol] | several | - | USP17L28 | -
HMR_9491No51: (No51) | pmet_HMR_9491 [cytosol] + 8.1699e-05 prot_Q16763 [extracellular] => N-ubiquityllysine [cytosol] + AMP [cytosol] + PPi [cytosol] | several | - | UBE2S | -
HMR_9491No52: (No52) | pmet_HMR_9491 [cytosol] + 2.4155e-07 prot_Q9H6Y7 [extracellular] => N-ubiquityllysine [cytosol] + AMP [cytosol] + PPi [cytosol] | several | - | RNF167 | -
HMR_9491No53: (No53) | pmet_HMR_9491 [cytosol] + 2.4155e-07 prot_Q9HAU4 [extracellular] => N-ubiquityllysine [cytosol] + AMP [cytosol] + PPi [cytosol] | several | - | SMURF2 | -
HMR_9491No54: (No54) | pmet_HMR_9491 [cytosol] + 8.1699e-05 prot_P61077 [extracellular] => N-ubiquityllysine [cytosol] + AMP [cytosol] + PPi [cytosol] | several | - | UBE2D3 | -
HMR_9491No55: (No55) | pmet_HMR_9491 [cytosol] + 2.4155e-07 prot_Q9UMS4 [extracellular] => N-ubiquityllysine [cytosol] + AMP [cytosol] + PPi [cytosol] | several | - | PRPF19 | -
HMR_9491No56: (No56) | pmet_HMR_9491 [cytosol] + 2.4155e-07 prot_Q14139 [extracellular] => N-ubiquityllysine [cytosol] + AMP [cytosol] + PPi [cytosol] | several | - | UBE4A | -
HMR_9491No57: (No57) | pmet_HMR_9491 [cytosol] + 2.4155e-07 prot_P22681 [extracellular] => N-ubiquityllysine [cytosol] + AMP [cytosol] + PPi [cytosol] | several | - | CBL | -
HMR_9491No58: (No58) | pmet_HMR_9491 [cytosol] + 2.4155e-07 prot_O76064 [extracellular] => N-ubiquityllysine [cytosol] + AMP [cytosol] + PPi [cytosol] | several | - | RNF8 | -
HMR_9491No59: (No59) | pmet_HMR_9491 [cytosol] + 2.4155e-07 prot_Q86XS8 [extracellular] => N-ubiquityllysine [cytosol] + AMP [cytosol] + PPi [cytosol] | several | - | RNF130 | -
HMR_9491No60: (No60) | pmet_HMR_9491 [cytosol] + 2.4155e-07 prot_Q05086 [extracellular] => N-ubiquityllysine [cytosol] + AMP [cytosol] + PPi [cytosol] | several | - | UBE3A | -
HMR_9491No61: (No61) | pmet_HMR_9491 [cytosol] + 2.4155e-07 prot_Q13191 [extracellular] => N-ubiquityllysine [cytosol] + AMP [cytosol] + PPi [cytosol] | several | - | CBLB | -
HMR_9491No62: (No62) | pmet_HMR_9491 [cytosol] + 2.4155e-07 prot_Q9NW38 [extracellular] => N-ubiquityllysine [cytosol] + AMP [cytosol] + PPi [cytosol] | several | - | FANCL | -
HMR_9491No63: (No63) | pmet_HMR_9491 [cytosol] + 2.4155e-07 prot_Q9NR09 [extracellular] => N-ubiquityllysine [cytosol] + AMP [cytosol] + PPi [cytosol] | several | - | BIRC6 | -
HMR_9491No64: (No64) | pmet_HMR_9491 [cytosol] + 2.4155e-07 prot_Q6ZMZ0 [extracellular] => N-ubiquityllysine [cytosol] + AMP [cytosol] + PPi [cytosol] | several | - | RNF19B | -
HMR_9491No65: (No65) | pmet_HMR_9491 [cytosol] + 2.4155e-07 prot_Q9NTX7 [extracellular] => N-ubiquityllysine [cytosol] + AMP [cytosol] + PPi [cytosol] | several | - | RNF146 | -
HMR_9491No66: (No66) | pmet_HMR_9491 [cytosol] + 8.1699e-05 prot_P63146 [extracellular] => N-ubiquityllysine [cytosol] + AMP [cytosol] + PPi [cytosol] | several | - | UBE2B | -
HMR_9491No67: (No67) | pmet_HMR_9491 [cytosol] + 2.4155e-07 prot_Q13049 [extracellular] => N-ubiquityllysine [cytosol] + AMP [cytosol] + PPi [cytosol] | several | - | TRIM32 | -
HMR_9491No68: (No68) | pmet_HMR_9491 [cytosol] + 2.4155e-07 prot_Q7Z6E9 [extracellular] => N-ubiquityllysine [cytosol] + AMP [cytosol] + PPi [cytosol] | several | - | RBBP6 | -
HMR_9491No69: (No69) | pmet_HMR_9491 [cytosol] + 2.4155e-07 prot_Q9H0M0 [extracellular] => N-ubiquityllysine [cytosol] + AMP [cytosol] + PPi [cytosol] | several | - | WWP1 | -
HMR_9491No70: (No70) | pmet_HMR_9491 [cytosol] + 2.4155e-07 prot_Q5T447 [extracellular] => N-ubiquityllysine [cytosol] + AMP [cytosol] + PPi [cytosol] | several | - | HECTD3 | -
HMR_9491No71: (No71) | pmet_HMR_9491 [cytosol] + 2.4155e-07 prot_Q5T4S7 [extracellular] => N-ubiquityllysine [cytosol] + AMP [cytosol] + PPi [cytosol] | several | - | UBR4 | -
HMR_9491No72: (No72) | pmet_HMR_9491 [cytosol] + 2.4155e-07 prot_O95714 [extracellular] => N-ubiquityllysine [cytosol] + AMP [cytosol] + PPi [cytosol] | several | - | HERC2 | -
HMR_9491No73: (No73) | pmet_HMR_9491 [cytosol] + 0.00049603 prot_P61081 [extracellular] => N-ubiquityllysine [cytosol] + AMP [cytosol] + PPi [cytosol] | several | - | UBE2M | -
HMR_9491No74: (No74) | pmet_HMR_9491 [cytosol] + 2.4155e-07 prot_O95155 [extracellular] => N-ubiquityllysine [cytosol] + AMP [cytosol] + PPi [cytosol] | several | - | UBE4B | -
HMR_9491No75: (No75) | pmet_HMR_9491 [cytosol] + 4.6296e-05 prot_P22314 [extracellular] => N-ubiquityllysine [cytosol] + AMP [cytosol] + PPi [cytosol] | several | - | UBA1 | -
HMR_9491No76: (No76) | pmet_HMR_9491 [cytosol] + 8.1699e-05 prot_P62837 [extracellular] => N-ubiquityllysine [cytosol] + AMP [cytosol] + PPi [cytosol] | several | - | UBE2D2 | -
HMR_9491No77: (No77) | pmet_HMR_9491 [cytosol] + 2.4155e-07 prot_Q6Q0C0 [extracellular] => N-ubiquityllysine [cytosol] + AMP [cytosol] + PPi [cytosol] | several | - | TRAF7 | -
HMR_9491No78: (No78) | pmet_HMR_9491 [cytosol] + 2.4155e-07 prot_Q9C035 [extracellular] => N-ubiquityllysine [cytosol] + AMP [cytosol] + PPi [cytosol] | several | - | TRIM5 | -
HMR_9491No79: (No79) | pmet_HMR_9491 [cytosol] + 8.1699e-05 prot_P62253 [extracellular] => N-ubiquityllysine [cytosol] + AMP [cytosol] + PPi [cytosol] | several | - | UBE2G1 | -
HMR_9491No80: (No80) | pmet_HMR_9491 [cytosol] + 2.4155e-07 prot_Q8TEB7 [extracellular] => N-ubiquityllysine [cytosol] + AMP [cytosol] + PPi [cytosol] | several | - | RNF128 | -
HMR_9491No81: (No81) | pmet_HMR_9491 [cytosol] + 2.4155e-07 prot_Q9UHC7 [extracellular] => N-ubiquityllysine [cytosol] + AMP [cytosol] + PPi [cytosol] | several | - | MKRN1 | -
HMR_9491No82: (No82) | pmet_HMR_9491 [cytosol] + 2.4155e-07 prot_Q8WVD3 [extracellular] => N-ubiquityllysine [cytosol] + AMP [cytosol] + PPi [cytosol] | several | - | RNF138 | -
HMR_9491No83: (No83) | pmet_HMR_9491 [cytosol] + 2.4155e-07 prot_Q00987 [extracellular] => N-ubiquityllysine [cytosol] + AMP [cytosol] + PPi [cytosol] | several | - | MDM2 | -
HMR_9491No84: (No84) | pmet_HMR_9491 [cytosol] + 2.4155e-07 prot_Q9H992 [extracellular] => N-ubiquityllysine [cytosol] + AMP [cytosol] + PPi [cytosol] | several | - | MARCHF7 | -
HMR_9491No85: (No85) | pmet_HMR_9491 [cytosol] + 2.4155e-07 prot_Q7Z419 [extracellular] => N-ubiquityllysine [cytosol] + AMP [cytosol] + PPi [cytosol] | several | - | RNF144B | -
HMR_9491No86: (No86) | pmet_HMR_9491 [cytosol] + 2.4155e-07 prot_Q99728 [extracellular] => N-ubiquityllysine [cytosol] + AMP [cytosol] + PPi [cytosol] | several | - | BARD1 | -
HMR_9491No87: (No87) | pmet_HMR_9491 [cytosol] + 2.4155e-07 prot_Q9P2P5 [extracellular] => N-ubiquityllysine [cytosol] + AMP [cytosol] + PPi [cytosol] | several | - | HECW2 | -
HMR_9491No88: (No88) | 2.4155e-07 prot_Q15034 [extracellular] + pmet_HMR_9491 [cytosol] => N-ubiquityllysine [cytosol] + AMP [cytosol] + PPi [cytosol] | several | - | HERC3 | -
HMR_9491No89: (No89) | pmet_HMR_9491 [cytosol] + 2.4155e-07 prot_Q96GF1 [extracellular] => N-ubiquityllysine [cytosol] + AMP [cytosol] + PPi [cytosol] | several | - | RNF185 | -
HMR_9491No90: (No90) | pmet_HMR_9491 [cytosol] + 2.4155e-07 prot_Q86YJ5 [extracellular] => N-ubiquityllysine [cytosol] + AMP [cytosol] + PPi [cytosol] | several | - | MARCHF9 | -
HMR_9491No91: (No91) | pmet_HMR_9491 [cytosol] + 8.1699e-05 prot_Q8WVN8 [extracellular] => N-ubiquityllysine [cytosol] + AMP [cytosol] + PPi [cytosol] | several | - | UBE2Q2 | -
HMR_9491No92: (No92) | pmet_HMR_9491 [cytosol] + 2.4155e-07 prot_Q9ULV8 [extracellular] => N-ubiquityllysine [cytosol] + AMP [cytosol] + PPi [cytosol] | several | - | CBLC | -
HMR_9491No93: (No93) | pmet_HMR_9491 [cytosol] + 2.4155e-07 prot_Q8NHY2 [extracellular] => N-ubiquityllysine [cytosol] + AMP [cytosol] + PPi [cytosol] | several | - | COP1 | -
HMR_9491No94: (No94) | pmet_HMR_9491 [cytosol] + 2.4155e-07 prot_Q6ZT12 [extracellular] => N-ubiquityllysine [cytosol] + AMP [cytosol] + PPi [cytosol] | several | - | UBR3 | -
HMR_9491No95: (No95) | pmet_HMR_9491 [cytosol] + 2.4155e-07 prot_Q9P2E8 [extracellular] => N-ubiquityllysine [cytosol] + AMP [cytosol] + PPi [cytosol] | several | - | MARCHF4 | -
HMR_9491No96: (No96) | pmet_HMR_9491 [cytosol] + 0.00049603 prot_Q8TBC4 [extracellular] => N-ubiquityllysine [cytosol] + AMP [cytosol] + PPi [cytosol] | several | - | UBA3 | -
HMR_9491No97: (No97) | pmet_HMR_9491 [cytosol] + 2.4155e-07 prot_Q8TCQ1 [extracellular] => N-ubiquityllysine [cytosol] + AMP [cytosol] + PPi [cytosol] | several | - | MARCHF1 | -
HMR_9491No98: (No98) | pmet_HMR_9491 [cytosol] + 2.4155e-07 prot_O60337 [extracellular] => N-ubiquityllysine [cytosol] + AMP [cytosol] + PPi [cytosol] | several | - | MARCHF6 | -
HMR_9491No99: (No99) | pmet_HMR_9491 [cytosol] + 2.4155e-07 prot_Q8TC41 [extracellular] => N-ubiquityllysine [cytosol] + AMP [cytosol] + PPi [cytosol] | several | - | RNF217 | -
HMR_9491No100: (No100) | pmet_HMR_9491 [cytosol] + 1.2626e-05 prot_Q149N8 [extracellular] => N-ubiquityllysine [cytosol] + AMP [cytosol] + PPi [cytosol] | several | - | SHPRH | -
HMR_9491No101: (No101) | pmet_HMR_9491 [cytosol] + 2.4155e-07 prot_Q96PU4 [extracellular] => N-ubiquityllysine [cytosol] + AMP [cytosol] + PPi [cytosol] | several | - | UHRF2 | -
HMR_9491No102: (No102) | pmet_HMR_9491 [cytosol] + 2.4155e-07 prot_Q6UWE0 [extracellular] => N-ubiquityllysine [cytosol] + AMP [cytosol] + PPi [cytosol] | several | - | LRSAM1 | -
HMR_9491No103: (No103) | pmet_HMR_9491 [cytosol] + 2.4155e-07 prot_Q5GLZ8 [extracellular] => N-ubiquityllysine [cytosol] + AMP [cytosol] + PPi [cytosol] | several | - | HERC4 | -
HMR_9491No104: (No104) | pmet_HMR_9491 [cytosol] + 2.4155e-07 prot_Q7Z3V4 [extracellular] => N-ubiquityllysine [cytosol] + AMP [cytosol] + PPi [cytosol] | several | - | UBE3B | -
HMR_9491No105: (No105) | pmet_HMR_9491 [cytosol] + 2.4155e-07 prot_P50876 [extracellular] => N-ubiquityllysine [cytosol] + AMP [cytosol] + PPi [cytosol] | several | - | RNF144A | -
HMR_9491No106: (No106) | pmet_HMR_9491 [cytosol] + 2.4155e-07 prot_Q14669 [extracellular] => N-ubiquityllysine [cytosol] + AMP [cytosol] + PPi [cytosol] | several | - | TRIP12 | -
HMR_9491No107: (No107) | pmet_HMR_9491 [cytosol] + 2.4155e-07 prot_Q96F44 [extracellular] => N-ubiquityllysine [cytosol] + AMP [cytosol] + PPi [cytosol] | several | - | TRIM11 | -